iEcSMS35_1347 (pascalaldo/bigg_models_data): Cofactor and Prosthetic Group Biosynthesis (part 1 of 2)
Organism: an organism or community that the file does not name
228 reactions and 180 genes.

1. acyl-carrier protein synthase, EC 2.7.8.7
   apoprotein + CoA => Adenosine 3',5'-bisphosphate + acyl carrier protein + H+  (cytosol)
   Genes: EcSMS35_3759 or EcSMS35_2716

2. 4-amino-4-deoxychorismate synthase, EC 2.6.1.85
   chorismate + L-Glutamine => L-Glutamate + 4-amino-4-deoxychorismate  (cytosol)
   Genes: EcSMS35_3642 and EcSMS35_1376

3. 4-aminobenzoate synthase, EC 4.1.3.38
   4-amino-4-deoxychorismate => Pyruvate + 4-Aminobenzoate + H+  (cytosol)
   Genes: EcSMS35_2031

4. dihydropteroate synthase, EC 2.5.1.15
   6-hydroxymethyl-dihydropterin pyrophosphate + 4-Aminobenzoate => Dihydropteroate + Diphosphate  (cytosol)
   Genes: EcSMS35_3473

5. dihydrofolate synthase, EC 6.3.2.12, 6.3.2.17
   Dihydropteroate + ATP + L-Glutamate => Phosphate + 7,8-Dihydrofolate + ADP + H+  (cytosol)
   Genes: EcSMS35_2471

6. dihydrofolate reductase, EC 1.5.1.3
   7,8-Dihydrofolate + NADPH + H+ <=> 5,6,7,8-Tetrahydrofolate + NADP+  (cytosol)
   Genes: EcSMS35_1592 or EcSMS35_0050

7. 1-deoxy-D-xylulose 5-phosphate synthase, EC 2.2.1.7
   Glyceraldehyde 3-phosphate + H+ + Pyruvate => 1-deoxy-D-xylulose 5-phosphate + CO2  (cytosol)
   Genes: EcSMS35_0456

8. 1-deoxy-D-xylulose reductoisomerase, EC 1.1.1.267
   1-deoxy-D-xylulose 5-phosphate + NADPH + H+ => 2-C-methyl-D-erythritol 4-phosphate + NADP+  (cytosol)
   Genes: EcSMS35_0184

9. 2-C-methyl-D-erythritol 4-phosphate cytidylyltransferase, EC 2.7.7.60
   H+ + 2-C-methyl-D-erythritol 4-phosphate + CTP => Diphosphate + 4-(cytidine 5'-diphospho)-2-C-methyl-D-erythritol  (cytosol)
   Genes: EcSMS35_2872

10. 4-(cytidine 5'-diphospho)-2-C-methyl-D-erythritol kinase, EC 2.7.1.148
   ATP + 4-(cytidine 5'-diphospho)-2-C-methyl-D-erythritol => ADP + 2-phospho-4-(cytidine 5'-diphospho)-2-C-methyl-D-erythritol + H+  (cytosol)
   Genes: EcSMS35_1934

11. 2-C-methyl-D-erythritol 2,4-cyclodiphosphate synthase, EC 4.6.1.12
   2-phospho-4-(cytidine 5'-diphospho)-2-C-methyl-D-erythritol => 2-C-methyl-D-erythritol 2,4-cyclodiphosphate + CMP  (cytosol)
   Genes: EcSMS35_2871

12. 2C-methyl-D-erythritol 2,4 cyclodiphosphate dehydratase
   2-C-methyl-D-erythritol 2,4-cyclodiphosphate + H+ + 2 Flavodoxin reduced => 2 flavodoxin semi oxidized + 1-hydroxy-2-methyl-2-(E)-butenyl 4-diphosphate + H2O  (cytosol)
   Genes: (EcSMS35_3028 and EcSMS35_2667) or (EcSMS35_0706 and EcSMS35_2667)

13. 1-hydroxy-2-methyl-2-(E)-butenyl 4-diphosphate reductase (dmpp), EC 1.17.1.2
   1-hydroxy-2-methyl-2-(E)-butenyl 4-diphosphate + NADH + H+ => NAD+ + Dimethylallyl diphosphate + H2O  (cytosol)
   Genes: EcSMS35_0027

14. dimethylallyltranstransferase, EC 2.5.1.1
   Dimethylallyl diphosphate + Isopentenyl diphosphate => Geranyl diphosphate + Diphosphate  (cytosol)
   Genes: EcSMS35_0457

15. geranyltranstransferase, EC 2.5.1.10
   Isopentenyl diphosphate + Geranyl diphosphate => Farnesyl diphosphate + Diphosphate  (cytosol)
   Genes: EcSMS35_0457

16. Heme O synthase, EC 2.5.1.-
   Farnesyl diphosphate + Protoheme + H2O => Heme O + Diphosphate  (cytosol)
   Genes: EcSMS35_0468

17. Octaprenyl pyrophosphate synthase, EC 2.5.1.90
   Farnesyl diphosphate + 5 Isopentenyl diphosphate => 5 Diphosphate + all-trans-Octaprenyl diphosphate  (cytosol)
   Genes: EcSMS35_3483

18. 1,4-dihydroxy-2-naphthoate octaprenyltransferase, EC 2.5.1.74
   1,4-Dihydroxy-2-naphthoate + all-trans-Octaprenyl diphosphate + H+ => Diphosphate + 2-Demethylmenaquinol 8 + CO2  (cytosol)
   Genes: EcSMS35_4372

19. S-adenosylmethione:2-demthylmenaquinole methyltransferase (menaquinone 8), EC 2.1.1.163
   S-Adenosyl-L-methionine + 2-Demethylmenaquinol 8 => Menaquinol 8 + S-Adenosyl-L-homocysteine + H+  (cytosol)
   Genes: EcSMS35_4216

20. Hydroxybenzoate octaprenyltransferase, EC 2.5.1.39
   4-Hydroxybenzoate + all-trans-Octaprenyl diphosphate => Diphosphate + 3-Octaprenyl-4-hydroxybenzoate  (cytosol)
   Genes: EcSMS35_4502

21. Octaprenyl-hydroxybenzoate decarboxylase, EC 4.1.1.98
   3-Octaprenyl-4-hydroxybenzoate + H+ => 2-Octaprenylphenol + CO2  (cytosol)
   Genes: EcSMS35_4224 and EcSMS35_2467

22. 2-Octaprenylphenol hydroxylase
   0.5 O2 + 2-Octaprenylphenol => 2-Octaprenyl-6-hydroxyphenol  (cytosol)
   Genes: EcSMS35_4218

23. 2-octaprenyl-6-hydroxyphenol methylase, EC 2.1.1.222
   S-Adenosyl-L-methionine + 2-Octaprenyl-6-hydroxyphenol => 2-Octaprenyl-6-methoxyphenol + S-Adenosyl-L-homocysteine + H+  (cytosol)
   Genes: EcSMS35_2383

24. 2-octaprenyl-6-methoxyphenol hydroxylase
   2-Octaprenyl-6-methoxyphenol + 0.5 O2 => 2-Octaprenyl-6-methoxy-1,4-benzoquinol  (cytosol)
   Genes: EcSMS35_3041

25. 2-Octaprenyl-6-methoxy-benzoquinol methylase, EC 2.1.1.201
   S-Adenosyl-L-methionine + 2-Octaprenyl-6-methoxy-1,4-benzoquinol => 2-Octaprenyl-3-methyl-6-methoxy- 1,4-benzoquinol + S-Adenosyl-L-homocysteine + H+  (cytosol)
   Genes: EcSMS35_4216

26. 2-Octaprenyl-3-methyl-6-methoxy-1,4-benzoquinol hydroxylase
   2-Octaprenyl-3-methyl-6-methoxy- 1,4-benzoquinol + 0.5 O2 => 2-Octaprenyl-3-methyl-5-hydroxy-6-methoxy-1,4-benzoquinol  (cytosol)
   Genes: EcSMS35_0685

27. 3-Dimethylubiquinonol 3-methyltransferase, EC 2.1.1.64
   S-Adenosyl-L-methionine + 2-Octaprenyl-3-methyl-5-hydroxy-6-methoxy-1,4-benzoquinol => Ubiquinol-8 + S-Adenosyl-L-homocysteine + H+  (cytosol)
   Genes: EcSMS35_2383

28. 2-Octaprenyl-3-methyl-6-methoxy-1,4-benzoquinol hydroxylase (anaerobic)
   NAD+ + 2 ATP + 2-Octaprenyl-3-methyl-6-methoxy- 1,4-benzoquinol + 3 H2O => 2 ADP + 2 Phosphate + NADH + 2-Octaprenyl-3-methyl-5-hydroxy-6-methoxy-1,4-benzoquinol + 3 H+  (cytosol)

29. 2-octaprenyl-6-methoxyphenol hydroxylase (anaerobic)
   NAD+ + 2 ATP + 2-Octaprenyl-6-methoxyphenol + 3 H2O => 2 ADP + 2 Phosphate + 2-Octaprenyl-6-methoxy-1,4-benzoquinol + 3 H+ + NADH  (cytosol)

30. 2-Octaprenylphenol hydroxylase (anaerobic)
   NAD+ + 2 ATP + 2-Octaprenylphenol + 3 H2O => 2-Octaprenyl-6-hydroxyphenol + 2 ADP + 2 Phosphate + 3 H+ + NADH  (cytosol)

31. Undecaprenyl diphosphate synthase, EC 2.5.1, 2.5.1.31, 2.5.1.
   Farnesyl diphosphate + 8 Isopentenyl diphosphate => Undecaprenyl diphosphate + 8 Diphosphate  (cytosol)
   Genes: EcSMS35_0185

32. isopentenyl-diphosphate D-isomerase, EC 5.3.3.2
   Isopentenyl diphosphate <=> Dimethylallyl diphosphate  (cytosol)
   Genes: EcSMS35_3022

33. 1-hydroxy-2-methyl-2-(E)-butenyl 4-diphosphate reductase (ipdp), EC 1.17.1.2
   1-hydroxy-2-methyl-2-(E)-butenyl 4-diphosphate + NADH + H+ => NAD+ + Isopentenyl diphosphate + H2O  (cytosol)
   Genes: EcSMS35_0027

34. 2C methyl D erythritol 2 4 cyclodiphosphate dehydratase
   2-C-methyl-D-erythritol 2,4-cyclodiphosphate + NADH => NAD+ + 1-hydroxy-2-methyl-2-(E)-butenyl 4-diphosphate + H2O  (cytosol)
   Genes: EcSMS35_2667

35. Pyridoxine 5'-phosphate synthase
   NAD+ + O-Phospho-4-hydroxy-L-threonine + 1-deoxy-D-xylulose 5-phosphate => Phosphate + Pyridoxine 5'-phosphate + CO2 + 2 H2O + NADH + H+  (cytosol)
   Genes: EcSMS35_0056 and EcSMS35_2717

36. pyridoxine 5'-phosphate oxidase (anaerboic
   NAD+ + Pyridoxine 5'-phosphate => Pyridoxal 5'-phosphate + NADH + H+  (cytosol)

37. D-alanine transaminase
   D-Alanine + Pyridoxal 5'-phosphate => Pyridoxamine 5'-phosphate + Pyruvate  (cytosol)
   Genes: EcSMS35_2704 or EcSMS35_0899

38. hypothetical enyme, EC 3.1.3.74
   Pyridoxamine 5'-phosphate + H2O => Phosphate + Pyridoxamine  (cytosol)

39. pyridoxamine kinase, EC 2.7.1.35
   ATP + Pyridoxamine => Pyridoxamine 5'-phosphate + ADP + H+  (cytosol)
   Genes: EcSMS35_2574

40. pyridoxamine 5'-phosphate oxidase, EC 1.4.3.5
   Pyridoxamine 5'-phosphate + O2 + H2O => Hydrogen peroxide + Ammonium + Pyridoxal 5'-phosphate  (cytosol)
   Genes: EcSMS35_1561

41. alanine transaminase
   L-Alanine + Pyridoxal 5'-phosphate => Pyridoxamine 5'-phosphate + Pyruvate  (cytosol)
   Genes: EcSMS35_0899 or EcSMS35_2704

42. Pyridoxal 5-phosphate phosphatase, EC 3.1.3.74
   Pyridoxal 5'-phosphate + H2O => Phosphate + Pyridoxal  (cytosol)
   Genes: EcSMS35_0489 or EcSMS35_4193 or EcSMS35_0789

43. pyridoxal kinase, EC 2.7.1.35
   ATP + Pyridoxal => Pyridoxal 5'-phosphate + ADP + H+  (cytosol)
   Genes: EcSMS35_1563 or EcSMS35_2574

44. pyridoxine 5'-phosphate oxidase, EC 1.4.3.5
   Pyridoxine 5'-phosphate + O2 => Hydrogen peroxide + Pyridoxal 5'-phosphate  (cytosol)
   Genes: EcSMS35_1561

45. Pyridoxine 5-phosphate phosphatase, EC 3.1.3.74
   Pyridoxine 5'-phosphate + H2O => Phosphate + Pyridoxine  (cytosol)
   Genes: EcSMS35_0789

46. pyridoxine kinase, EC 2.7.1.35
   Pyridoxine + ATP => Pyridoxine 5'-phosphate + ADP + H+  (cytosol)
   Genes: EcSMS35_2574

47. thiazole phosphate synthesis
   ATP + 1-deoxy-D-xylulose 5-phosphate + NADPH + H+ + dehydroglycine + IscS with bound sulfur => Diphosphate + AMP + NADP+ + IscS sulfur acceptor protein + 2 H2O + CO2 + 4-Methyl-5-(2-phosphoethyl)-thiazole  (cytosol)
   Genes: EcSMS35_2683 and EcSMS35_4440 and EcSMS35_4437 and EcSMS35_0459 and EcSMS35_4439

48. thiamine-phosphate diphosphorylase, EC 2.5.1.3
   4-Methyl-5-(2-phosphoethyl)-thiazole + 2-Methyl-4-amino-5-hydroxymethylpyrimidine diphosphate + H+ => Diphosphate + Thiamin monophosphate  (cytosol)
   Genes: EcSMS35_4441

49. thiamine-phosphate kinase, EC 2.7.4.16
   Thiamin monophosphate + ATP => ADP + Thiamine diphosphate  (cytosol)
   Genes: EcSMS35_0453

50. thiamin pyrophosphatase, EC 3.6.1, 3.6.1.-, 3.6.1.15
   Thiamine diphosphate + H2O => Phosphate + Thiamin monophosphate + H+  (cytosol)
   Genes: EcSMS35_1991

51. ThDP adenylyl transferase, EC 2.7.7
   ADP + Thiamine diphosphate + H+ => Phosphate + adenosine thiamine triphosphate  (cytosol)

52. ISC Cysteine desulfuration
   IscS sulfur acceptor protein + L-Cysteine => L-Alanine + IscS with bound sulfur  (cytosol)
   Genes: EcSMS35_2683

53. 8-amino-7-oxononanoate synthase, EC 2.3.1.47
   Pimeloyl-[acyl-carrier protein] + L-Alanine => 8-Amino-7-oxononanoate + CO2 + acyl carrier protein  (cytosol)
   Genes: EcSMS35_0799

54. adenosylmethionine-8-amino-7-oxononanoate transaminase, EC 2.6.1.62
   S-Adenosyl-L-methionine + 8-Amino-7-oxononanoate <=> 7,8-Diaminononanoate + S-Adenosyl-4-methylthio-2-oxobutanoate  (cytosol)
   Genes: EcSMS35_0797

55. dethiobiotin synthase, EC 6.3.3.3
   ATP + 7,8-Diaminononanoate + CO2 => ADP + Phosphate + Dethiobiotin + 3 H+  (cytosol)
   Genes: EcSMS35_0801

56. Biotin synthase
   [2Fe-2S] iron-sulfur cluster + S-Adenosyl-L-methionine + Dethiobiotin => L-Methionine + 5'-Deoxyadenosine + [2Fe-1S] desulfurated iron-sulfur cluster + Biotin + H+  (cytosol)
   Genes: EcSMS35_0798

57. ISC [2Fe-2S] regeneration
   [2Fe-1S] desulfurated iron-sulfur cluster + IscS with bound sulfur + IscU scaffold protein => IscS sulfur acceptor protein + IscU with bound [2Fe-2S] cluster + 4 H+  (cytosol)
   Genes: EcSMS35_2683 and EcSMS35_2682

58. ISC [2Fe-2S] Synthesis II
   IscU with bound [2Fe-2S] cluster + 2 IscS with bound sulfur + FADH2 + 2 Fe2+ => FAD + IscU with two bound [2Fe-2S] clusters + 2 IscS sulfur acceptor protein + 6 H+  (cytosol)
   Genes: EcSMS35_4172 and EcSMS35_2683 and EcSMS35_2682

59. ISC [4Fe-4S] Reduction
   IscU with two bound [2Fe-2S] clusters + FADH2 + 2 H+ => FAD + IscU with bound [4Fe-4S] cluster  (cytosol)
   Genes: EcSMS35_2682

60. ISC [4Fe-4S] Transfer
   IscU with bound [4Fe-4S] cluster + 4 H+ => IscU scaffold protein + [4Fe-4S] iron-sulfur cluster  (cytosol)
   Genes: EcSMS35_2681 and EcSMS35_2682

61. iron-sulfur cluster damage (peroxide, spontaneous)
   Hydrogen peroxide + 2 [4Fe-4S] iron-sulfur cluster + 2 H+ => 2 [3Fe-4S] damaged iron-sulfur cluster + 2 Fe3+ + 2 H2O  (cytosol)
   Genes: none (spontaneous)

62. iron-sulfur cluster repair
   Fe2+ + [3Fe-4S] damaged iron-sulfur cluster => [4Fe-4S] iron-sulfur cluster  (cytosol)
   Genes: EcSMS35_4688

63. iron-sulfur cluster damage (nitrous oxide, spontaneous)
   2 Nitric oxide + 2 [4Fe-4S] iron-sulfur cluster + 2 H+ => 2 [3Fe-4S] damaged iron-sulfur cluster + 2 Fe3+ + Nitrous oxide + H2O  (cytosol)
   Genes: none (spontaneous)

64. Fe(III) reduction
   2 Fe3+ + FADH2 => FAD + 2 Fe2+ + 2 H+  (cytosol)
   Genes: EcSMS35_4225

65. Ferrochelatase, EC 4.99.1.1
   Fe2+ + Protoporphyrin => Protoheme + 2 H+  (cytosol)
   Genes: EcSMS35_0520

66. ISC [2Fe-2S] Synthesis
   2 IscS with bound sulfur + FADH2 + 2 Fe2+ + IscU scaffold protein => FAD + 2 IscS sulfur acceptor protein + IscU with bound [2Fe-2S] cluster + 6 H+  (cytosol)
   Genes: EcSMS35_4172 and EcSMS35_2683 and EcSMS35_2682

67. ISC [2Fe-2S] Transfer
   4 H+ + IscU with bound [2Fe-2S] cluster => [2Fe-2S] iron-sulfur cluster + IscU scaffold protein  (cytosol)
   Genes: EcSMS35_2681 and EcSMS35_2682

68. SUF [2Fe-2S] Synthesis
   H2O + SufBCD scaffold complex + 2 Fe2+ + ATP + 2 SufSE with bound sulfur + FADH2 => FAD + 2 SufSE sulfur acceptor complex + ADP + Phosphate + SufBCD with bound [2Fe-2S] cluster + 7 H+  (cytosol)
   Genes: EcSMS35_4172 and EcSMS35_1513 and EcSMS35_1514 and EcSMS35_1515 and EcSMS35_1517 and EcSMS35_1516

69. SUF [2Fe-2S] Synthesis II
   SufBCD with bound [2Fe-2S] cluster + ATP + 2 Fe2+ + 2 SufSE with bound sulfur + FADH2 + H2O => 2 SufSE sulfur acceptor complex + ADP + FAD + Phosphate + SufBCD with two bound [2Fe-2S] clusters + 7 H+  (cytosol)
   Genes: EcSMS35_4172 and EcSMS35_1513 and EcSMS35_1514 and EcSMS35_1515 and EcSMS35_1517 and EcSMS35_1516

70. SUF [4Fe-4S] Reduction
   SufBCD with two bound [2Fe-2S] clusters + FADH2 + 2 H+ => FAD + SufBCD with bound [4Fe-4S] cluster  (cytosol)
   Genes: EcSMS35_1513 and EcSMS35_1514 and EcSMS35_1515

71. SUF [4Fe-4S] Transfer
   SufBCD with bound [4Fe-4S] cluster + 4 H+ => SufBCD scaffold complex + [4Fe-4S] iron-sulfur cluster  (cytosol)
   Genes: EcSMS35_1512 and EcSMS35_1513 and EcSMS35_1514 and EcSMS35_1515

72. Lipoate synthase
   NAD+ + 2 S-Adenosyl-L-methionine + octanoate (protein bound) + [4Fe-4S] iron-sulfur cluster + H+ => [2Fe-2S] iron-sulfur cluster + lipoate (protein bound) + 2 L-Methionine + 2 5'-Deoxyadenosine + 2 Fe2+ + NADH  (cytosol)
   Genes: EcSMS35_0648

73. 5'-deoxyadenosine nuclosidase
   5'-Deoxyadenosine + H2O => 5'-deoxyribose + Adenine  (cytosol)
   Genes: EcSMS35_0171

74. sirohydrochlorin ferrochelatase, EC 4.99.1.4
   sirohydrochlorin + Fe2+ => Siroheme + 3 H+  (cytosol)
   Genes: EcSMS35_3650

75. SUF [2Fe-2S] regeneration
   ATP + [2Fe-1S] desulfurated iron-sulfur cluster + SufBCD scaffold complex + SufSE with bound sulfur + H2O => SufSE sulfur acceptor complex + ADP + Phosphate + SufBCD with bound [2Fe-2S] cluster + 5 H+  (cytosol)
   Genes: EcSMS35_1513 and EcSMS35_1514 and EcSMS35_1515 and EcSMS35_1517 and EcSMS35_1516

76. SUF [2Fe-2S] Transfer
   SufBCD with bound [2Fe-2S] cluster + 4 H+ => [2Fe-2S] iron-sulfur cluster + SufBCD scaffold complex  (cytosol)
   Genes: EcSMS35_1512 and EcSMS35_1513 and EcSMS35_1514 and EcSMS35_1515

77. SUF Cysteine desulfuration
   SufSE sulfur acceptor complex + L-Cysteine => L-Alanine + SufSE with bound sulfur  (cytosol)
   Genes: EcSMS35_1517 and EcSMS35_1516

78. MoaD sulfuration (nadh, assumed)
   IscS with bound sulfur + MoaD Protein with bound AMP + NADH => IscS sulfur acceptor protein + NAD+ + AMP + MoaD Protein with thiocarboxylate  (cytosol)
   Genes: EcSMS35_2683 and EcSMS35_0807

79. molybdopterin synthase
   cyclic pyranopterin monophosphate + 2 MoaD Protein with thiocarboxylate + Cu2+ => molybdopterin + 2 MoaD Protein with carboxylate + 5 H+  (cytosol)
   Genes: EcSMS35_0807 and EcSMS35_0808

80. molybdopterin synthase sulfurylase
   MoaD Protein with carboxylate + ATP + H+ => Diphosphate + MoaD Protein with bound AMP  (cytosol)
   Genes: EcSMS35_0851

81. molybdopterin adenylyltransferase, EC 2.7.7.75
   molybdopterin + ATP + H+ => Diphosphate + adenylated molybdopterin  (cytosol)
   Genes: EcSMS35_0008

82. bis-molybdenum cofactor synthase
   molybdenum cofactor + adenylated molybdopterin => bis-molybdenum cofactor + AMP + Cu2+  (cytosol)
   Genes: EcSMS35_0852

83. bis-molybdopterin guanine dinucleotide synthase (single GDP)
   bis-molybdenum cofactor + GTP + H+ => Diphosphate + bis-molybdopterin mono-guanine dinucleotide  (cytosol)
   Genes: EcSMS35_4238 or (EcSMS35_4238 and EcSMS35_4237)

84. bis-molybdopterin guanine dinucleotide synthase
   bis-molybdopterin mono-guanine dinucleotide + GTP + H+ => bis-molybdopterin guanine dinucleotide + Diphosphate  (cytosol)
   Genes: EcSMS35_4238 or (EcSMS35_4238 and EcSMS35_4237)

85. tungsten bispterin cofactor synthase
   adenylated molybdopterin + tungsten binding cofactor => AMP + Cu2+ + tungsten bispterin cofactor  (cytosol)
   Genes: EcSMS35_0852

86. tungsten bispterin guanine dinucleotide synthase (single GDP)
   GTP + tungsten bispterin cofactor + H+ => Diphosphate + tungsten bispterin cofactor mono-guanine dinucleotide  (cytosol)
   Genes: EcSMS35_4238 or (EcSMS35_4238 and EcSMS35_4237)

87. tungsten bispterin guanine dinucleotide synthase
   GTP + tungsten bispterin cofactor mono-guanine dinucleotide + H+ => tungsten bispterin cofactor guanine dinucleotide + Diphosphate  (cytosol)
   Genes: EcSMS35_4238 or (EcSMS35_4238 and EcSMS35_4237)

88. molybdenum cofactor synthase
   Molybdate + adenylated molybdopterin + 2 H+ => molybdenum cofactor + AMP + Cu2+ + H2O  (cytosol)
   Genes: EcSMS35_0852

89. molybdopterin cytidine dinucleotide synthase
   molybdenum cofactor + CTP + H+ => Diphosphate + molybdopterin cytosine dinucleotide  (cytosol)
   Genes: EcSMS35_3010

90. molybdopterin guanine dinucleotide synthase
   molybdenum cofactor + H+ + GTP => Diphosphate + molybdopterin guanine dinucleotide  (cytosol)
   Genes: EcSMS35_4238 or (EcSMS35_4238 and EcSMS35_4237)

91. tungsten pterin cofactor synthase
   tungstate + adenylated molybdopterin + 2 H+ => Cu2+ + H2O + tungsten binding cofactor + AMP  (cytosol)
   Genes: EcSMS35_0852

92. thiazole phosphate synthesis
   ATP + 1-deoxy-D-xylulose 5-phosphate + L-Cysteine + L-Tyrosine => CO2 + Diphosphate + AMP + L-Alanine + 4-Hydroxy-benzyl-alcohol + H2O + 4-Methyl-5-(2-phosphoethyl)-thiazole + H+  (cytosol)
   Genes: EcSMS35_2683 and EcSMS35_4440 and (EcSMS35_4437 and EcSMS35_4438) and EcSMS35_0459 and EcSMS35_4439

93. gamma-glutamylcysteine synthetase, EC 6.3.2.2
   ATP + L-Cysteine + L-Glutamate => ADP + Phosphate + gamma-L-Glutamyl-L-cysteine + H+  (cytosol)
   Genes: EcSMS35_2810

94. glutathione synthetase, EC 6.3.2.3
   ATP + gamma-L-Glutamyl-L-cysteine + Glycine => ADP + Reduced glutathione + Phosphate + H+  (cytosol)
   Genes: EcSMS35_3089

95. formaldehyde glutathione ligase (spontaneous), EC 4.4.1.22
   Formaldehyde + Reduced glutathione <=> hydroxymethylglutathione  (cytosol)
   Genes: none (spontaneous)

96. formaldehyde dehydrogenase, EC 1.1.1, 1.1.1.284
   NAD+ + hydroxymethylglutathione <=> S-Formylglutathione + NADH + H+  (cytosol)
   Genes: EcSMS35_0387

97. S-Formylglutathione hydralase, EC 3.1.2.12
   H2O + S-Formylglutathione => Formate + H+ + Reduced glutathione  (cytosol)
   Genes: EcSMS35_2301 or EcSMS35_0386

98. glutathione oxidoreductase, EC 1.8.1.7
   Oxidized glutathione + NADPH + H+ <=> 2 Reduced glutathione + NADP+  (cytosol)
   Genes: EcSMS35_3789

99. Glutamyl-tRNA synthetase, EC 6.1.1, 6.1.1.17, 6.1.1.24
   L-Glutamate + ATP + tRNA (Glu) => Diphosphate + AMP + L-Glutamyl-tRNA(Glu)  (cytosol)
   Genes: EcSMS35_2552

100. glutamyl-tRNA reductase, EC 1.2.1.70
   L-Glutamyl-tRNA(Glu) + NADPH + H+ => NADP+ + L-Glutamate 1-semialdehyde + tRNA (Glu)  (cytosol)
   Genes: EcSMS35_1932

101. glutamate-1-semialdehyde aminotransferase, EC 5.4.3.8
   L-Glutamate 1-semialdehyde <=> 5-Amino-4-oxopentanoate  (cytosol)
   Genes: EcSMS35_0166

102. porphobilinogen synthase, EC 4.2.1.24
   2 5-Amino-4-oxopentanoate => Porphobilinogen + 2 H2O + H+  (cytosol)
   Genes: EcSMS35_0398

103. hydroxymethylbilane synthase, EC 2.5.1.61, 4.3.1.8
   4 Porphobilinogen + H2O => 4 Ammonium + Hydroxymethylbilane  (cytosol)
   Genes: EcSMS35_4170

104. uroporphyrinogen-III synthase, EC 4.2.1.75
   Hydroxymethylbilane => Uroporphyrinogen III + H2O  (cytosol)
   Genes: EcSMS35_4169

105. uroporphyrinogen methyltransferase, EC 2.1.1.107
   2 S-Adenosyl-L-methionine + Uroporphyrinogen III => dihydrosirohydrochlorin + 2 S-Adenosyl-L-homocysteine + H+  (cytosol)
   Genes: EcSMS35_4168 or EcSMS35_3650

106. sirohydrochlorin dehydrogenase (NAD), EC 1.3.1.76
   NAD+ + dihydrosirohydrochlorin => sirohydrochlorin + NADH + H+  (cytosol)
   Genes: EcSMS35_3650

107. Sirohydrochlorin cobaltochelatase, EC 4.99.1.3
   dihydrosirohydrochlorin + Co2+ => Cobalt-precorrin-2 + 2 H+  (cytosol)
   Genes: EcSMS35_3650

108. uroporphyrinogen decarboxylase (uroporphyrinogen III), EC 4.1.1.37
   Uroporphyrinogen III + 4 H+ => Coproporphyrinogen III + 4 CO2  (cytosol)
   Genes: EcSMS35_4445